Cardiolipin Biosynthesis CL(16:1(9Z)/22:5(7Z,10Z,13Z,16Z,19Z)/22:6(4Z,7Z,10Z,13Z,16Z,19Z)/22:5(7Z,10Z,13Z,16Z,19Z)) (SMP0069343, PW070356)

Organism: Mus musculus
Category: Metabolic

Summary
Cardiolipin (CL) is an important component of the inner mitochondrial membrane where it constitutes about 20% of the total lipid composition. It is essential for the optimal function of numerous enzymes that are involved in mitochondrial energy metabolism (Wikipedia). Cardiolipin biosynthesis occurs mainly in the mitochondria, but there also exists an alternative synthesis route for CDP-diacylglycerol that takes place in the endoplasmic reticulum. This second route may supplement this pathway. All membrane-localized enzymes are coloured dark green in the image. First, dihydroxyacetone phosphate (or glycerone phosphate) from glycolysis is used by the cytosolic enzyme glycerol-3-phosphate dehydrogenase [NAD(+)] to synthesize sn-glycerol 3-phosphate. Second, the mitochondrial outer membrane enzyme glycerol-3-phosphate acyltransferase esterifies an acyl-group to the sn-1 position of sn-glycerol 3-phosphate to form 1-acyl-sn-glycerol 3-phosphate (lysophosphatidic acid or LPA). Third, the enzyme 1-acyl-sn-glycerol-3-phosphate acyltransferase converts LPA into phosphatidic acid (PA or 1,2-diacyl-sn-glycerol 3-phosphate) by esterifying an acyl-group to the sn-2 position of the glycerol backbone. PA is then transferred to the inner mitochondrial membrane to continue cardiolipin synthesis. Fourth, magnesium-dependent phosphatidate cytidylyltransferase catalyzes the conversion of PA into CDP-diacylglycerol. Fifth, CDP-diacylglycerol--glycerol-3-phosphate 3-phosphatidyltransferase synthesizes phosphatidylglycerophosphate (PGP). Sixth, phosphatidylglycerophosphatase and protein-tyrosine phosphatase dephosphorylates PGP to form phosphatidylglycerol (PG). Last, cardiolipin synthase catalyzes the synthesis of cardiolipin by transferring a phosphatidyl group from a second CDP-diacylglycerol to PG. It requires a divalent metal cation cofactor.

Reactions and transport
1. NADH + Dihydroxyacetone phosphate + Hydrogen Ion => NAD + Glycerol 3-phosphate; catalyst: Glycerol-3-phosphate dehydrogenase [NAD(+)], cytoplasmic (Gpd1)
2. Palmitoleyl-CoA + Glycerol 3-phosphate => Coenzyme A + LPA(16:1(9Z)/0:0); catalyst: Glycerol-3-phosphate acyltransferase 1, mitochondrial (Gpam)
3. Clupanodonoyl-CoA + LPA(16:1(9Z)/0:0) => Coenzyme A + PA(16:1(9Z)/22:5(7Z,10Z,13Z,16Z,19Z)); catalyst: 1-acyl-sn-glycerol-3-phosphate acyltransferase epsilon (Agpat5)
4. Transport: PA(16:1(9Z)/22:5(7Z,10Z,13Z,16Z,19Z)) [Mitochondrial Outer Membrane] => PA(16:1(9Z)/22:5(7Z,10Z,13Z,16Z,19Z)) [Mitochondrial Inner Membrane]
5. PA(16:1(9Z)/22:5(7Z,10Z,13Z,16Z,19Z)) + Cytidine triphosphate => Pyrophosphate + CDP-DG(16:1(9Z)/22:5(7Z,10Z,13Z,16Z,19Z)); catalyst: Phosphatidate cytidylyltransferase 2 (Cds2); EC 2.7.7.41
6. Glycerol 3-phosphate + CDP-DG(16:1(9Z)/22:5(7Z,10Z,13Z,16Z,19Z)) => Cytidine monophosphate + PGP(16:1(9Z)/22:5(7Z,10Z,13Z,16Z,19Z)); catalyst: CDP-diacylglycerol--glycerol-3-phosphate 3-phosphatidyltransferase, mitochondrial (Pgs1); EC 2.7.8.5
7. PGP(16:1(9Z)/22:5(7Z,10Z,13Z,16Z,19Z)) + Water => PG(16:1(9Z)/22:5(7Z,10Z,13Z,16Z,19Z)) + Phosphate; catalyst: Phosphatidylglycerophosphatase and protein-tyrosine phosphatase 1 (Ptpmt1)
8. PG(16:1(9Z)/22:5(7Z,10Z,13Z,16Z,19Z)) + CDP-DG(22:6(4Z,7Z,10Z,13Z,16Z,19Z)/22:5(7Z,10Z,13Z,16Z,19Z)) => Cytidine monophosphate + CL(16:1(9Z)/22:5(7Z,10Z,13Z,16Z,19Z)/22:6(4Z,7Z,10Z,13Z,16Z,19Z)/22:5(7Z,10Z,13Z,16Z,19Z)); catalyst: Cardiolipin synthase (CMP-forming) (Crls1)

Linked pathways
Glycolysis via Dihydroxyacetone phosphate

Proteins
Glycerol-3-phosphate acyltransferase 1, mitochondrial (Gpam, Q61586); Phosphatidylglycerophosphatase and protein-tyrosine phosphatase 1 (Ptpmt1, Q66GT5); CDP-diacylglycerol--glycerol-3-phosphate 3-phosphatidyltransferase, mitochondrial (Pgs1, Q8BHF7); Phosphatidate cytidylyltransferase 2 (Cds2, Q99L43); 1-acyl-sn-glycerol-3-phosphate acyltransferase epsilon (Agpat5, Q9D1E8); Cardiolipin synthase (CMP-forming) (Crls1, Q80ZM8); Glycerol-3-phosphate dehydrogenase [NAD(+)], cytoplasmic (Gpd1, P13707)

Metabolites
CDP-DG(16:1(9Z)/22:5(7Z,10Z,13Z,16Z,19Z)); CDP-DG(22:6(4Z,7Z,10Z,13Z,16Z,19Z)/22:5(7Z,10Z,13Z,16Z,19Z)); CL(16:1(9Z)/22:5(7Z,10Z,13Z,16Z,19Z)/22:6(4Z,7Z,10Z,13Z,16Z,19Z)/22:5(7Z,10Z,13Z,16Z,19Z)); Clupanodonoyl-CoA; Coenzyme A; Cytidine monophosphate; Cytidine triphosphate; Dihydroxyacetone phosphate; Glycerol 3-phosphate; Hydrogen Ion; LPA(16:1(9Z)/0:0); NAD; NADH; PA(16:1(9Z)/22:5(7Z,10Z,13Z,16Z,19Z)); PG(16:1(9Z)/22:5(7Z,10Z,13Z,16Z,19Z)); PGP(16:1(9Z)/22:5(7Z,10Z,13Z,16Z,19Z)); Palmitoleyl-CoA; Phosphate; Pyrophosphate; Water